AGORA2 Streptococcus mutans TCI 219: Fructose and mannose metabolism
Organism: Streptococcus mutans TCI 219
14 reactions and 24 genes.

1. Fructose-2, 6-Bisphosphate 2-Phosphatase (FBP26), EC 3.1.3.46
   beta-D-fructofuranose 2,6-bisphosphate(4-) + H2O -> D-Fructose 6-phosphate + phosphate  (cytosol)
   Genes: KA5_RS0105315 or WP_032506813.1

2. mannitol-1-phosphate 5-dehydrogenase (M1PD), EC 1.1.1.17
   D-Mannitol 1-phosphate + NAD+ <-> D-Fructose 6-phosphate + H+ + NADH  (cytosol)
   Genes: (WP_019316947.1 or KA5_RS0105185) or (KA5_RS0105185 or WP_019316947.1)

3. Mannose-6-Phosphate Isomerase (MAN6PI), EC 5.3.1.8
   D-Mannose 6-phosphate <-> D-Fructose 6-phosphate  (cytosol)
   Genes: WP_019317095.1 or KA5_RS0107875

4. sorbitol-6-phosphate dehydrogenase (SBTPD), EC 1.1.1.140
   NAD+ + D-Sorbitol 6-phosphate <-> D-Fructose 6-phosphate + H+ + NADH  (cytosol)
   Genes: (I6L88_RS07475 [WP_002265311.1] or KA5_RS0101255) or (I6L88_RS07475 [WP_002265311.1] or KA5_RS0101255)

5. Fucokinase (FK), EC 2.7.1.52
   ATP + L-fucose -> ADP + L-Fucose 1-phosphate + H+  (cytosol)
   Genes: KA5_RS0100500 or KA5_RS0103775 or pfkB [WP_002263695.1] or WP_019316874.1

6. Hexokinase (D-Mannose:ATP) (HEX4), EC 2.7.1.1, 2.7.1.7
   ATP + D-Mannose -> ADP + H+ + D-Mannose 6-phosphate  (cytosol)

7. Alpha-galactosidase (EC 3.2.1.22) (MANA4)
   H2O + mannotriose (beta-1,4) <-> D-Galactose + Melibiose  (cytosol)
   Genes: KA5_RS0103810 or WP_002275444.1

8. D-Sorbitol Dehydrogenase (D-Fructose Producing) (SBTD_D2), EC 1.1.1.14, 1.1.1.15
   NAD+ + D-glucitol -> D-Fructose + H+ + NADH  (cytosol)

9. Hexokinase (D-Fructose:ATP) (HEX7), EC 2.7.1.1, 2.7.1.4
   ATP + D-Fructose -> ADP + D-Fructose 6-phosphate + H+  (cytosol)
   Genes: WP_002268412.1 or KA5_RS0107880

10. Ketohexokinase (KHK), EC 2.7.1.3
   ATP + D-Fructose -> ADP + D-Fructose 1-phosphate + H+  (cytosol)
   Genes: KA5_RS0104950

11. D-Fructose 1-Phosphate D-Glyceraldehyde-3-Phosphate-Lyase (FBA2), EC 4.1.2.13
   D-Fructose 1-phosphate <-> Dihydroxyacetone phosphate + D-Glyceraldehyde  (cytosol)
   Genes: KA5_RS0100425

12. Triokinase (TRIOK), EC 2.7.1.28
   ATP + D-Glyceraldehyde -> ADP + Glyceraldehyde 3-phosphate + H+  (cytosol)
   Genes: KA5_RS0105505 or WP_019316966.1

13. xylose isomerase (XYLI2), EC 5.3.1.5
   D-glucose <-> D-Fructose  (cytosol)
   Genes: I6L88_RS07480 [WP_002266501.1] or KA5_RS0101250

14. salicylaldehyde:NAD+ oxidoreductase (SCALDOR)
   H2O + NAD+ + Salicylaldehyde <-> 2 H+ + NADH + Salicylic acid, o-Hydroxybenzoic acid  (cytosol)
   Genes: KA5_RS0104265 or WP_002264294.1

Genes: KA5_RS0100425, KA5_RS0105315, WP_032506813.1, KA5_RS0100500, KA5_RS0103775, pfkB, WP_019316874.1, WP_002268412.1, KA5_RS0107880, KA5_RS0104950, WP_019316947.1, KA5_RS0105185, WP_019317095.1, KA5_RS0107875, KA5_RS0103810, WP_002275444.1, I6L88_RS07475, KA5_RS0101255, KA5_RS0104265, WP_002264294.1, KA5_RS0105505, WP_019316966.1, I6L88_RS07480, KA5_RS0101250